Two-component system - Listeria monocytogenes SLCC2479 (serotype 3c)
KEGG pathway lmoy02020
Organism: Listeria monocytogenes SLCC2479 (serotype 3c) (Prokaryotes > Bacteria > Bacilli > Listeria)
Projected from a reference pathway through KEGG orthologs, so not all of it need apply to this organism.
Class: Environmental Information Processing > Signal transduction

Interactions and regulation (reference wiring, genes placed by orthology)
- Key: -> activation, -| inhibition, => induced expression, =| repressed expression, --- binding, -+- dissociation, ..> indirect effect, -/- lost interaction, ... state change.
- Orthophosphate is linked to phoR (relation type not given)
- phoR -> phoP (phosphorylation)
- Potassium cation -> kdpD
- kdpD -> kdpE (phosphorylation)
- kdpE => kdpA; kdpB; kdpC
- Bacitracin/Ramoplanin A2/Vancomycin is linked to LMOSLCC2479_1034 [liaS] (relation type not given)
- LMOSLCC2479_1034 [liaS] -> LMOSLCC2479_1035 [liaR] (phosphorylation)
- LMOSLCC2479_1035 [liaR] => LMOSLCC2479_1034 [liaS]; LMOSLCC2479_1035 [liaR]
- Oxygen is linked to resE (relation type not given)
- resE -> resD (phosphorylation)
- resD => ctaA
- LMOSLCC2479_0289 [vicK] -> LMOSLCC2479_0288 [vicR] (phosphorylation)
- virS -> virR (phosphorylation)
- virR => LMOSLCC2479_1811 [bceA]/LMOSLCC2479_2179 [bceA]; LMOSLCC2479_2180 [bceB]/LMOSLCC2479_1810 [bceB]
- the complex of cheA + LMOSLCC2479_0733 [mcp] -> cheY; cheV (phosphorylation)
- cheR -> LMOSLCC2479_0733 [mcp] (methylation)
- LMOSLCC2479_1074 [vanSB] -> LMOSLCC2479_1073 [vanRB] (phosphorylation)
- LMOSLCC2479_1073 [vanRB] => LMOSLCC2479_1919 [vanY]
- lisK -> lisR (phosphorylation)
- agrC -> agrA (phosphorylation)
- LMOSLCC2479_2075 [yesM] -> LMOSLCC2479_2074 [yesN] (phosphorylation)

Genes
- phoR (LMOSLCC2479_2562): two-component sensor histidine kinase [K07636; EC 2.7.13.3]
- phoP (LMOSLCC2479_2563): two-component response regulator [K07658]
- pstF (LMOSLCC2479_2561): phosphate ABC transporter, phosphate-binding protein [K02040]
- htrA (LMOSLCC2479_0293): serine protease [K04771; EC 3.4.21.107]
- flaA (LMOSLCC2479_0700): flagellin protein [K02406]
- motA (LMOSLCC2479_0695): chemotaxis protein [K02556]
- kdpD (LMOSLCC2479_2756): K+ channel sensor histidine kinase [K07646; EC 2.7.13.3]
- kdpE (LMOSLCC2479_2755): DNA-binding response regulator [K07667]
- kdpA (LMOSLCC2479_2759): K+-transporting ATPase, A subunit [K01546]
- kdpB (LMOSLCC2479_2758): K+-transporting ATPase, B subunit [K01547; EC 7.2.2.6]
- kdpC (LMOSLCC2479_2757): K+-transporting ATPase, C subunit [K01548]
- resE (LMOSLCC2479_2010): two-component sensor histidine kinase [K07651; EC 2.7.13.3]
- resD (LMOSLCC2479_2011): DNA-binding response regulator [K07775]
- ctaA (LMOSLCC2479_2121): cytochrome aa3 assembly protein [K02259; EC 1.17.99.9]
- LMOSLCC2479_0289: sensory box histidine kinase [K07652; EC 2.7.13.3]
- LMOSLCC2479_0288: DNA-binding response regulator [K07668]
- dnaA (LMOSLCC2479_0001): chromosomal replication initiator protein [K02313]
- LMOSLCC2479_1811: ABC transporter, ATP-binding protein [K11631]
- LMOSLCC2479_2179: ABC transporter, ATP-binding protein [K11631]
- LMOSLCC2479_2180: ABC transporter, permease protein [K11632]
- LMOSLCC2479_1810: ABC transporter, permease protein [K11632]
- virS (LMOSLCC2479_1805): sensor histidine kinase [K19081; EC 2.7.13.3]
- virR (LMOSLCC2479_1809): DNA-binding response regulator [K19082]
- dltA (LMOSLCC2479_0986): D-alanine-activating enzyme/D-alanine-D-alanyl carrier protein ligase [K03367; EC 6.1.1.13]
- dltB (LMOSLCC2479_0985): D-alanine esterification of lipoteichoic acid and wall teichoic acid [K03739]
- dltC (LMOSLCC2479_0984): D-alanyl carrier protein [K14188; EC 6.1.1.13]
- dltD (LMOSLCC2479_0983): D-alanine esterification of lipoteichoic acid and wall teichoic acid [K03740]
- mprF (LMOSLCC2479_1759): lysylphosphatidylglycerol synthetase [K14205; EC 2.3.2.3]
- LMOSLCC2479_1074: signal transduction histidine kinase, core [K18345; EC 2.7.13.3]
- LMOSLCC2479_1073: signal transduction response regulator, receiver region [K18344]
- LMOSLCC2479_1919: D-alanyl-D-alanine carboxypeptidase [K07260; EC 3.4.17.14]
- lisK (LMOSLCC2479_1439): two-component sensor histidine kinase [K18940; EC 2.7.13.3]
- lisR (LMOSLCC2479_1438): two component response regulator [K18941]
- agrB (LMOSLCC2479_0048): accessory gene regulator protein B [K07813]
- agrC (LMOSLCC2479_0050): accessory gene regulator protein C [K07706; EC 2.7.13.3]
- agrA (LMOSLCC2479_0051): accessory gene regulator protein A [K07707]
- hpt (LMOSLCC2479_0846): hexose phosphate transport protein [K07784]
- degU (LMOSLCC2479_2578): DNA-binding response regulator [K07692]
- LMOSLCC2479_1034: putative two-component histidine kinase [K11617; EC 2.7.13.3]
- LMOSLCC2479_1035: DNA-binding response regulator, LuxR family [K11618]
- LMOSLCC2479_1033: hypothetical protein [K11622]
- glnA (LMOSLCC2479_1359): glutamine synthetase, type I [K01915; EC 6.3.1.2]
- LMOSLCC2479_1474: acetyl-CoA acetyltransferase [K00626; EC 2.3.1.9]
- sigL (LMOSLCC2479_2522): RNA polymerase sigma-54 factor [K03092]
- cheR (LMOSLCC2479_0693): chemotaxis protein methyltransferase [K00575; EC 2.1.1.80]
- LMOSLCC2479_0733: putative methyl-accepting chemotaxis protein [K03406]
- cheA (LMOSLCC2479_0702): chemotaxis protein [K03407; EC 2.7.13.3]
- cheY (LMOSLCC2479_0701): chemotaxis response regulator [K03413]
- cheV (LMOSLCC2479_0699): chemotaxis protein [K03415]
- LMOSLCC2479_2075: two-component sensor histidine kinase [K07718; EC 2.7.13.3]
- LMOSLCC2479_2074: two-component sensor response regulator [K07720]
- cydA (LMOSLCC2479_2796): cytochrome d ubiquinol oxidase, subunit I [K00425; EC 7.1.1.7]
- cydB (LMOSLCC2479_2795): cytochrome d ubiquinol oxidase, subunit II [K00426; EC 7.1.1.7]
- LMOSLCC2479_0950: low molecular weight phosphotyrosine protein phosphatase [K25307; EC 3.1.3.48]
- mnaA (LMOSLCC2479_2600): UDP-N-acetylglucosamine 2-epimerase [K01791; EC 5.1.3.14]
